jasmonic acid biosynthesis in an organism that the file does not name
Subsystem of Halo_GEM_v1 (Halo-GEM), a genome-scale metabolic model of an organism that the file does not name. It holds 3 reactions and 1 gene.

1. 3-oxoacyl CoA thiolase;3-ketoacyl-CoA thiolase, peroxisomal;OPC4-3-ketoacyl-CoA thiolase (RXN-10701), EC 2.3.1.16
   CoA + 3-oxo-2-(cis-2'-pentenyl)-cyclopentane-1-(3-oxobutanoyl)-CoA => acetyl-CoA + (+)-7-epi-jasmonoyl-CoA  (cytosol)
   Genes: TD01GL000275

2. OPC6-3-ketoacyl-CoA thiolase;3-ketoacyl-CoA thiolase, peroxisomal;3-oxoacyl CoA thiolase (RXN-10700), EC 2.3.1.16
   CoA + 3-oxo-2-(cis-2'-pentenyl)-cyclopentane-1-(3-oxohexanoyl)-CoA => acetyl-CoA + 3-oxo-2-(cis-2'-pentenyl)-cyclopentane-1-butanoyl-CoA  (cytosol)
   Genes: TD01GL000275

3. 3-ketoacyl-CoA thiolase, peroxisomal;3-oxoacyl CoA thiolase;OPC8-3-ketoacyl-CoA thiolase (RXN-10699), EC 2.3.1.16
   CoA + 3-oxo-2-(cis-2'-pentenyl)-cyclopentane-1-(3-oxooctanoyl)-CoA => acetyl-CoA + 3-oxo-2-(cis-2'-pentenyl)-cyclopentane-1-hexanoyl-CoA  (cytosol)
   Genes: TD01GL000275